STM_v1_0 (opencobra/m_model_collection): Glycolysis / Gluconeogenesis
Organism: Salmonella enterica subsp. enterica serovar Typhimurium str. LT2
22 reactions and 31 genes.
The model file names no subsystems; reactions are grouped by the subsystem or pathway that their identifiers have in BiGG, VMH, KEGG or MetaCyc, so a group may be only a fragment of its pathway.

- D-Glycerate-2-phosphate <-> H2O + Phosphoenolpyruvate in the cytosol. enolase (EC 4.2.1.11), encoded by eno.
- Phosphoenolpyruvate + H + ADP -> Pyruvate + ATP in the cytosol. pyruvate kinase (EC 2.7.1.40), encoded by pykA or pykF.
- Pyruvate + Nicotinamide-adenine-dinucleotide + Coenzyme-A -> Acetyl-CoA + CO2 + Nicotinamide-adenine-dinucleotide--reduced in the cytosol. pyruvate dehydrogenase (EC 1.2.1, 1.2.1.51, 1.2.4.1), encoded by aceE and aceF and lpdA.
- Phosphate + Nicotinamide-adenine-dinucleotide + Glyceraldehyde-3-phosphate <-> 3-Phospho-D-glyceroyl-phosphate + H + Nicotinamide-adenine-dinucleotide--reduced in the cytosol. glyceraldehyde 3 phosphate dehydrogenase (EC 1.2.1.12, 1.2.1.59), encoded by gapA.
- ATP + 3-Phospho-D-glycerate <-> 3-Phospho-D-glyceroyl-phosphate + ADP in the cytosol. phosphoglycerate kinase (EC 2.7.2.3), encoded by pgk.
- H2O + Pyruvate + ATP -> Phosphate + Phosphoenolpyruvate + 2 H + AMP in the cytosol. phosphoenolpyruvate synthase (EC 2.7.9.2), encoded by pps.
- H2O + D-Glucose-1-phosphate -> Phosphate + D-Glucose in the periplasm. Glucose 1 phosphatase (EC 3.1.3.10), encoded by agp.
- D-Glycerate-2-phosphate <-> 3-Phospho-D-glycerate in the cytosol. phosphoglycerate mutase (EC 5.4.2.1, 5.4.2.11, 5.4.2.12), encoded by pmgI or gpmB or gpmA.
- D-Fructose-6-phosphate <-> Dihydroxyacetone + Glyceraldehyde-3-phosphate in the cytosol. fructose 6 phosphate aldolase (EC 4.1.2), encoded by talC.
- D-Fructose-1-6-bisphosphate <-> Dihydroxyacetone-phosphate + Glyceraldehyde-3-phosphate in the cytosol. fructose bisphosphate aldolase (EC 4.1.2.13), encoded by fbaB or fba.
- Dihydroxyacetone-phosphate <-> Glyceraldehyde-3-phosphate in the cytosol. triose phosphate isomerase (EC 5.3.1.1), encoded by tpiA.
- H2O + D-Fructose-1-6-bisphosphate -> Phosphate + D-Fructose-6-phosphate in the cytosol. fructose bisphosphatase (EC 3.1.3.11), encoded by glpX or fbp.
- ATP + D-Fructose-6-phosphate -> H + ADP + D-Fructose-1-6-bisphosphate in the cytosol. phosphofructokinase (EC 2.7.1.11), encoded by pfkA or pfkB.
- D-Glucose-6-phosphate <-> D-Fructose-6-phosphate in the cytosol. glucose 6 phosphate isomerase (EC 5.3.1.9), encoded by pgi.
- D-Glucose-6-phosphate + H2O -> Phosphate + D-Glucose in the cytosol. glucose 6 phosphate phosphatase (EC 3.1.3.58, 3.1.3.9), encoded by ybiV(2) or ybiV(1).
- ATP + D-Glucose -> D-Glucose-6-phosphate + H + ADP in the cytosol. hexokinase D glucoseATP (EC 2.7.1.1, 2.7.1.2), encoded by glk.
- Glycogen -> branching-glycogen in the cytosol. 1 4 alpha glucan branching enzyme glycogen  bglycogen (EC 2.4.1.18), encoded by glgB.
- Phosphate + branching-glycogen -> D-Glucose-1-phosphate in the cytosol. glycogen phosphorylase (EC 2.4.1.1), encoded by malP or glgP.
- H + ATP + D-Glucose-1-phosphate -> Diphosphate + ADPglucose in the cytosol. glucose 1 phosphate adenylyltransferase (EC 2.7.7.27), encoded by glgC.
- ADPglucose -> Glycogen + H + ADP in the cytosol. glycogen synthase ADPGlc (EC 2.4.1.21), encoded by glgA.
- Glycogen + Phosphate -> D-Glucose-1-phosphate in the cytosol. glycogen phosphorylase, encoded by glgP or malP.
- branching-glycogen -> Glycogen in the cytosol. glycogen debranching enzyme bglycogen  glycogen (EC 2.4.1.18), encoded by glgX.

Genes: eno, talC, fbaB, fba, glpX, fbp, agp, ybiV(2), ybiV(1), gapA, glgB, glgP, malP, glgA, glgX, glgC, glk, aceE, aceF, lpdA, pfkA, pfkB, pgi, pgk, pmgI, gpmB, gpmA, pps, pykA, pykF, tpiA